P2_F2 (Mvgnu/glyclact): Fatty Acid Degradation
Organism: an organism or community that the file does not name
5 reactions and 3 genes.
The model file names no subsystems; reactions are grouped by the subsystem or pathway that their identifiers have in BiGG, VMH, KEGG or MetaCyc, so a group may be only a fragment of its pathway.

- Crotonoyl-CoA + H+ + NADH -> Butanoyl-CoA + NAD+ in the cytosol. Acyl-CoA dehydrogenase (butanoyl-CoA) (EC 1.3.1.44, 1.3.1.9, 1.3.99.2), encoded by GBIGEBHN_03921. KEGG R01171; MetaNetX MNXR95305.
- H+ + Trans-Hex-2-enoyl-CoA + NADH <-> Hexanoyl-CoA (n-C6:0CoA) + NAD+ in the cytosol. Acyl-CoA dehydrogenase (hexanoyl-CoA) (EC 1.3.1.44), encoded by GBIGEBHN_03943. MetaNetX MNXR95308.
- NAD+ + Octanoyl-CoA (n-C8:0CoA) <-> H+ + NADH + Trans-Oct-2-enoyl-CoA in the cytosol. Acyl-CoA dehydrogenase (octanoyl-CoA) (EC 1.3.99.3), encoded by GBIGEBHN_03943. MetaNetX MNXR95310.
- ATP + CoA + Tetradecanoate (n-C14:0) -> AMP + Diphosphate + Tetradecanoyl-CoA (n-C14:0CoA) in the cytosol. Fatty acid  CoA ligase  tetradecanoate, encoded by GBIGEBHN_00204. MetaNetX MNXR99145.
- NAD+ + Tetradecanoyl-CoA (n-C14:0CoA) <-> H+ + NADH + Trans-Tetradec-2-enoyl-CoA in the cytosol. Acyl-CoA dehydrogenase (tetradecanoyl-CoA) (EC 1.3.99.3), encoded by GBIGEBHN_03943. MetaNetX MNXR95315.

Genes: GBIGEBHN_03921, GBIGEBHN_03943, GBIGEBHN_00204